n-Phenylalkanoic acid degradation in Pseudomonas aeruginosa PAO1
Subsystem of Pseudomonas_aeruginosa_PAO1_SEED_model (yw595/SEED), a genome-scale metabolic model of Pseudomonas aeruginosa PAO1. It holds 8 reactions and 14 genes.

1. Hexanoyl-CoA:acetyl-CoA C-acyltransferase (rxn03248), EC 2.3.1.16
   Acetyl-CoA + Hexanoyl-CoA <=> CoA + 3-Oxooctanoyl-CoA  (cytosol)
   Genes: (peg.1737) or (peg.2001) or (peg.2940) or (peg.3013) or (peg.3454) or (peg.3924) or (peg.4783)

2. Lauroyl-CoA:acetyl-CoA C-acyltransferase (rxn06510), EC 2.3.1.16
   Acetyl-CoA + Lauroyl-CoA <=> CoA + 3-Oxotetradecanoyl-CoA  (cytosol)
   Genes: (peg.1737) or (peg.2001) or (peg.2940) or (peg.3013) or (peg.3454) or (peg.3924) or (peg.4783)

3. Palmitate:CoA ligase (AMP-forming) (rxn00947), EC 6.2.1.3
   ATP + CoA + H+ + Palmitate => PPi + AMP + Palmitoyl-CoA  (cytosol)
   Genes: (peg.1618) or (peg.2557) or (peg.3299 and peg.3300) or (peg.3859)

4. myristoyl-CoA:acetylCoA C-myristoyltransferase (rxn02804), EC 2.3.1.16
   Acetyl-CoA + Myristoyl-CoA <=> CoA + 3-Oxopalmitoyl-CoA  (cytosol)
   Genes: (peg.1737) or (peg.2001) or (peg.2940) or (peg.3013) or (peg.3454) or (peg.3924) or (peg.4783)

5. Acetyl-CoA:acetyl-CoA C-acetyltransferase (rxn00874), EC 2.3.1.9
   Acetyl-CoA + Butyryl-CoA <=> CoA + 3-Oxohexanoyl-CoA  (cytosol)
   Genes: (peg.1737) or (peg.2001) or (peg.2553) or (peg.2940) or (peg.3013) or (peg.3454) or (peg.3589) or (peg.3924) or (peg.4783)

6. Decanoyl-CoA:acetyl-CoA C-acyltransferase (rxn03243), EC 2.3.1.16
   Acetyl-CoA + Decanoyl-CoA <=> CoA + 3-Oxododecanoyl-CoA  (cytosol)
   Genes: (peg.1737) or (peg.2001) or (peg.2940) or (peg.3013) or (peg.3454) or (peg.3924) or (peg.4783)

7. Acetyl-CoA:acetyl-CoA C-acetyltransferase (rxn00178), EC 2.3.1.9
   2 Acetyl-CoA <=> CoA + Acetoacetyl-CoA  (cytosol)
   Genes: (peg.1737) or (peg.2001) or (peg.2553) or (peg.2940) or (peg.3013) or (peg.3454) or (peg.3589) or (peg.3924) or (peg.4783)

8. Octanoyl-CoA:acetyl-CoA C-acyltransferase (rxn02680), EC 2.3.1.16
   Acetyl-CoA + Octanoyl-CoA <=> CoA + 3-Oxodecanoyl-CoA  (cytosol)
   Genes: (peg.1737) or (peg.2001) or (peg.2940) or (peg.3013) or (peg.3454) or (peg.3924) or (peg.4783)

Genes: peg.1737, peg.2001, peg.2940, peg.3013, peg.3454, peg.3924, peg.4783, peg.1618, peg.2557, peg.3299, peg.3300, peg.3859, peg.2553, peg.3589